One subsystem of Model Exported from COBRA Toolbox (hongzhonglu/yeast_GEM_multi_omics_analysis), a genome-scale metabolic model of Saccharomyces cerevisiae S288C: 15 reactions and 20 genes.

- 2-deoxy-D-ribose + ATP → 2-deoxy-D-ribose 5-phosphate + ADP + H+ in the cytoplasm. deoxyribokinase, encoded by RBK1 [YCR036W].
- D-glucose 6-phosphate ⇌ D-glucose 1-phosphate in the cytoplasm. phosphoglucomutase, encoded by PGM2 [YMR105C] or PGM1 [YKL127W].
- alpha-D-ribose 1-phosphate(2-) ⇌ ribose-5-phosphate in the cytoplasm. phosphopentomutase, encoded by PGM1 [YKL127W] or PGM2 [YMR105C] or PRM15 [YMR278W].
- ATP + ribose-5-phosphate → AMP + H+ + PRPP in the cytoplasm. phosphoribosylpyrophosphate synthetase, encoded by (PRS1 [YKL181W] and PRS2 [YER099C]) or (PRS1 [YKL181W] and PRS3 [YHL011C]) or (PRS1 [YKL181W] and PRS4 [YBL068W]) or (PRS2 [YER099C] and PRS5 [YOL061W]) or (PRS4 [YBL068W] and PRS5 [YOL061W]).
- D-ribulose 5-phosphate ⇌ ribose-5-phosphate in the cytoplasm. ribose-5-phosphate isomerase, encoded by RKI1 [YOR095C].
- D-xylulose 5-phosphate + ribose-5-phosphate ⇌ glyceraldehyde 3-phosphate + sedoheptulose 7-phosphate in the cytoplasm. transketolase 1, encoded by TKL2 [YBR117C] or TKL1 [YPR074C].
- glyceraldehyde 3-phosphate + sedoheptulose 7-phosphate ⇌ D-erythrose 4-phosphate + D-fructose 6-phosphate in the cytoplasm. transaldolase, encoded by NQM1 [YGR043C] or TAL1 [YLR354C].
- D-erythrose 4-phosphate + D-xylulose 5-phosphate ⇌ D-fructose 6-phosphate + glyceraldehyde 3-phosphate in the cytoplasm. transketolase 2, encoded by TKL2 [YBR117C] or TKL1 [YPR074C].
- ATP + D-ribose → ADP + H+ + ribose-5-phosphate in the cytoplasm. ribokinase, encoded by RBK1 [YCR036W]. KEGG ID curated (PR #220)
- H+ + NADPH + 5-dehydro-D-gluconate → NADP(+) + D-gluconate in the cytoplasm. D-Gluconate:NADP+ 5-oxidoreductase, no gene assigned.
- D-glucose 6-phosphate + NADP(+) → 6-O-phosphono-D-glucono-1,5-lactone + H+ + NADPH in the cytoplasm. glucose 6-phosphate dehydrogenase, encoded by ZWF1 [YNL241C].
- 6-O-phosphono-D-glucono-1,5-lactone + H2O → 6-phospho-D-gluconate + H+ in the cytoplasm. 6-phosphogluconolactonase, encoded by SOL4 [YGR248W] or SOL3 [YHR163W].
- 6-phospho-D-gluconate + NADP(+) → CO2 + D-ribulose 5-phosphate + NADPH in the cytoplasm. phosphogluconate dehydrogenase, encoded by GND2 [YGR256W] or GND1 [YHR183W].
- D-ribulose 5-phosphate ⇌ D-xylulose 5-phosphate in the cytoplasm. ribulose 5-phosphate 3-epimerase, encoded by RPE1 [YJL121C].
- 6-phospho-D-gluconate + H2O → phosphate + D-gluconate in the cytoplasm. 6-phosphogluconate phosphatase, no gene assigned. metabolites observed in metabolomics data (PR #156) | model.S(610,3928) curated (PR #222)

Subsystem: Pentose phosphate pathway